AGORA2 Staphylococcus aureus subsp aureus ATCC BAA 39: Vitamin B6 metabolism
Organism: Staphylococcus aureus subsp aureus ATCC BAA 39
3 reactions and 4 genes.

1. 4-Hydroxy-L-threonine synthase, EC 4.2.3.1
   H2O + O-Phospho-4-hydroxy-L-threonine → 4-Hydroxy-L-threonine + phosphate  (cytosol)
   Genes: HMPREF0783_RS13710

2. Erythronate 4-phosphate (4per) dehydrogenase, EC 1.1.1.290
   4-Phospho-D-erythronate + NAD+ ⇌ H+ + NADH + 2-Oxo-3-hydroxy-4-phosphobutanoate  (cytosol)
   Genes: 862516.3.1566_4.peg

3. Pyridoxine biosynthesis glutamine amidotransferase, EC 2.4.2.-
   Glyceraldehyde 3-phosphate + L-glutamine + D-ribulose 5-phosphate(2-) → L-glutamate + 3 H2O + H+ + phosphate + Pyridoxal 5-phosphate  (cytosol)
   Genes: HMPREF0783_RS17665 or HMPREF0783_RS17670